Cell Envelope Biosynthesis in an organism or community that the file does not name
Subsystem of JX_bin_16_pep (JianfengLiu1/Biohydrogen_GEMs_iMeta), a genome-scale metabolic model of an organism or community that the file does not name. It holds 33 reactions and 14 genes.
The model file names no subsystems; reactions are grouped by the subsystem or pathway that their identifiers have in BiGG, VMH, KEGG or MetaCyc, so a group may be only a fragment of its pathway.

1. Acyl-[acyl-carrier-protein] synthetase  (n-C16:1) (AACPS4)
   Acyl carrier protein + ATP + Hexadecenoate (n-C16:1) => AMP + Cis-hexadec-9-enoyl-[acyl-carrier protein] (n-C16:1) + Diphosphate  (cytosol)
   MetaNetX MNXR95143

2. Acyl-[acyl-carrier-protein] synthetase  (n-C12:0) (AACPS7), EC 6.2.1.
   Acyl carrier protein + ATP + Dodecanoate (n-C12:0) => AMP + Dodecanoyl-ACP (n-C12:0ACP) + Diphosphate  (cytosol)
   MetaNetX MNXR95146

3. D-alanine-D-alanine ligase (reversible) (ALAALAr), EC 6.3.2.4
   2 D-Alanine + ATP <=> ADP + D-Alanyl-D-alanine + H+ + Phosphate  (cytosol)
   Genes: JX_bin_16_GM000013
   Rhea 11224, 11225; KEGG R01150; MetaNetX MNXR95678

4. UDP-N-acetylmuramoyl-L-alanyl-D-glutamyl-meso-2,6-diaminopimeloyl-D-alanyl-D-alanine synthetase (UGMDDS), EC 6.3.2.10
   D-Alanyl-D-alanine + ATP + UDP-N-acetylmuramoyl-L-alanyl-D-gamma-glutamyl-meso-2,6-diaminopimelate => ADP + H+ + Phosphate + UDP-N-acetylmuramoyl-L-alanyl-D-glutamyl-meso-2,6-diaminopimeloyl-D-alanyl-D-alanine  (cytosol)
   MetaNetX MNXR105094

5. Phospho-N-acetylmuramoyl-pentapeptide-transferase (meso-2,6-diaminopimelate) (PAPPT3), EC 2.7.8.13
   Undecaprenyl phosphate + UDP-N-acetylmuramoyl-L-alanyl-D-glutamyl-meso-2,6-diaminopimeloyl-D-alanyl-D-alanine => Undecaprenyl-diphospho-N-acetylmuramoyl-L-alanyl-D-glutamyl-meso-2,6-diaminopimeloyl-D-alanyl-D-alanine + UMP  (cytosol)
   Genes: JX_bin_16_GM000961
   MetaNetX MNXR102373

6. UDP-N-acetylglucosamine-N-acetylmuramyl-(pentapeptide)pyrophosphoryl-undecaprenol N-acetylglucosamine transferase (UAGPT3), EC 2.4.1.227
   UDP-N-acetyl-D-glucosamine + Undecaprenyl-diphospho-N-acetylmuramoyl-L-alanyl-D-glutamyl-meso-2,6-diaminopimeloyl-D-alanyl-D-alanine => H+ + Undecaprenyl-diphospho-N-acetylmuramoyl-(N-acetylglucosamine)-L-ala-D-glu-meso-2,6-diaminopimeloyl-D-ala-D-ala + UDP  (cytosol)
   Genes: JX_bin_16_GM000958
   Rhea 31227, 31228; KEGG R05032, R06174; MetaNetX MNXR139325

7. Fatty-acid-CoA ligase (decanoate transport via vectoral Co-A coupling) (FACOAL100t2pp)
   ATP [cytosol] + CoA [cytosol] + Decanoate (n-C10:0) [periplasm] + H+ [periplasm] => AMP [cytosol] + Decanoyl-CoA (n-C10:0CoA) [cytosol] + H+ [cytosol] + Diphosphate [cytosol]
   Genes: JX_bin_16_GM000758
   MetaNetX MNXR99142

8. Fatty-acid-CoA thioesterase (decanoate) (FACOAE100), EC 3.1.2.2
   Decanoyl-CoA (n-C10:0CoA) + H2O => CoA + Decanoate (n-C10:0) + H+  (cytosol)
   MetaNetX MNXR99127

9. Fatty-acid-CoA ligase (dodecanoate transport via vectoral Co-A coupling) (FACOAL120t2pp)
   ATP [cytosol] + CoA [cytosol] + Dodecanoate (n-C12:0) [periplasm] + H+ [periplasm] => AMP [cytosol] + Dodecanoyl-CoA (n-C12:0CoA) [cytosol] + H+ [cytosol] + Diphosphate [cytosol]
   Genes: JX_bin_16_GM000758
   MetaNetX MNXR99144

10. Fatty-acid-CoA ligase (tetradecanoate transport via vectoral Co-A coupling) (FACOAL140t2pp)
   ATP [cytosol] + CoA [cytosol] + H+ [periplasm] + Tetradecanoate (n-C14:0) [periplasm] => AMP [cytosol] + H+ [cytosol] + Diphosphate [cytosol] + Tetradecanoyl-CoA (n-C14:0CoA) [cytosol]
   Genes: JX_bin_16_GM000758
   MetaNetX MNXR99147

11. Fatty-acid-CoA ligase (tetradecenoate transport via vectoral Co-A coupling) (FACOAL141t2pp)
   ATP [cytosol] + CoA [cytosol] + H+ [periplasm] + Tetradecenoate (n-C14:1) [periplasm] => AMP [cytosol] + H+ [cytosol] + Diphosphate [cytosol] + Tetradecenoyl-CoA (n-C14:1CoA) [cytosol]
   Genes: JX_bin_16_GM000758
   MetaNetX MNXR99149

12. Fatty-acid-CoA ligase (hexadecanoate transport via vectoral Co-A coupling) (FACOAL160t2pp)
   ATP [cytosol] + CoA [cytosol] + H+ [periplasm] + Hexadecanoate (n-C16:0) [periplasm] => AMP [cytosol] + H+ [cytosol] + Palmitoyl-CoA (n-C16:0CoA) [cytosol] + Diphosphate [cytosol]
   Genes: JX_bin_16_GM000758
   Rhea 51716, 51717; MetaNetX MNXR99155

13. Fatty-acid-CoA thioesterase (hexadecanoate) (FACOAE160), EC 3.1.2.2, 3.1.2.22
   H2O + Palmitoyl-CoA (n-C16:0CoA) => CoA + H+ + Hexadecanoate (n-C16:0)  (cytosol)
   Rhea 16645, 16646; KEGG R01274; MetaNetX MNXR99131

14. Fatty-acid-CoA ligase (hexadecenoate transport via vectoral Co-A coupling) (FACOAL161t2pp)
   ATP [cytosol] + CoA [cytosol] + H+ [periplasm] + Hexadecenoate (n-C16:1) [periplasm] => AMP [cytosol] + H+ [cytosol] + Hexadecenoyl-CoA (n-C16:1CoA) [cytosol] + Diphosphate [cytosol]
   Genes: JX_bin_16_GM000758
   MetaNetX MNXR99158

15. Fatty-acid-CoA ligase (octadecanoate transport via vectoral Co-A coupling) (FACOAL180t2pp)
   ATP [cytosol] + CoA [cytosol] + H+ [periplasm] + Octadecanoate (n-C18:0) [periplasm] => AMP [cytosol] + H+ [cytosol] + Diphosphate [cytosol] + Stearoyl-CoA (n-C18:0CoA) [cytosol]
   Genes: JX_bin_16_GM000758
   Rhea 51720, 51721; MetaNetX MNXR99167

16. Fatty-acid-CoA ligase (octadecenoate transport via vectoral Co-A coupling) (FACOAL181t2pp)
   ATP [cytosol] + CoA [cytosol] + H+ [periplasm] + Octadecenoate (n-C18:1) [periplasm] => AMP [cytosol] + H+ [cytosol] + Octadecenoyl-CoA (n-C18:1CoA) [cytosol] + Diphosphate [cytosol]
   Genes: JX_bin_16_GM000758
   MetaNetX MNXR99173

17. Fatty-acid-CoA thioesterase (octadecenoate) (FACOAE181)
   H2O + Octadecenoyl-CoA (n-C18:1CoA) => CoA + H+ + Octadecenoate (n-C18:1)  (cytosol)
   MetaNetX MNXR99134

18. Fatty-acid-CoA ligase (hexanoate transport via vectoral Co-A coupling) (FACOAL60t2pp)
   ATP [cytosol] + CoA [cytosol] + H+ [periplasm] + Hexanoate (n-C6:0) [periplasm] => AMP [cytosol] + H+ [cytosol] + Hexanoyl-CoA (n-C6:0CoA) [cytosol] + Diphosphate [cytosol]
   Genes: JX_bin_16_GM000758
   MetaNetX MNXR99204

19. Fatty-acid-CoA ligase (octanoate transport via vectoral Co-A coupling) (FACOAL80t2pp)
   ATP [cytosol] + CoA [cytosol] + H+ [periplasm] + Octanoate (n-C8:0) [periplasm] => AMP [cytosol] + H+ [cytosol] + Octanoyl-CoA (n-C8:0CoA) [cytosol] + Diphosphate [cytosol]
   Genes: JX_bin_16_GM000758
   Rhea 51824, 51825; MetaNetX MNXR99206

20. Glucosamine-1-phosphate N-acetyltransferase (G1PACT), EC 2.3.1.157, 2.3.1.4
   Acetyl-CoA + D-Glucosamine 1-phosphate => N-Acetyl-D-glucosamine 1-phosphate + CoA + H+  (cytosol)
   MetaNetX MNXR99841

21. UTP-glucose-1-phosphate uridylyltransferase (irreversible) (GALUi), EC 2.7.7.64, 2.7.7.9
   D-Glucose 1-phosphate + H+ + UTP => Diphosphate + UDPglucose  (cytosol)
   Rhea 19889, 19890; KEGG R00289; MetaNetX MNXR143121

22. GDP-mannose phyrophosphatase (GDPMNP), EC 3.6.1.-, 3.6.1.21
   GDP-D-mannose + H2O => GMP + 2 H+ + D-Mannose 1-phosphate  (cytosol)
   Rhea 27978, 27979; KEGG R00881; MetaNetX MNXR100092

23. Glutamine-fructose-6-phosphate transaminase (GF6PTA), EC 2.6.1.16
   D-Fructose 6-phosphate + L-Glutamine => D-Glucosamine 6-phosphate + L-Glutamate  (cytosol)
   Genes: JX_bin_16_GM001424
   MetaNetX MNXR100107

24. Phosphoglucosamine mutase (PGAMT), EC 5.4.2.10
   D-Glucosamine 1-phosphate <=> D-Glucosamine 6-phosphate  (cytosol)
   Genes: JX_bin_16_GM001423 or JX_bin_16_GM001426
   Rhea 23424, 23425; KEGG R02060; MetaNetX MNXR102526

25. Glutamate racemase (GLUR), EC 5.1.1.3
   D-Glutamate <=> L-Glutamate  (cytosol)
   Rhea 12813, 12814; KEGG R00260; MetaNetX MNXR100288

26. UDP-N-acetylglucosamine 1-carboxyvinyltransferase (UAGCVT), EC 2.5.1.7
   Phosphoenolpyruvate + UDP-N-acetyl-D-glucosamine => Phosphate + UDP-N-acetyl-3-O-(1-carboxyvinyl)-D-glucosamine  (cytosol)
   Genes: JX_bin_16_GM000956 or JX_bin_16_GM001498
   Rhea 18681, 18682; KEGG R00660; MetaNetX MNXR105032

27. UDP-N-acetylenolpyruvoylglucosamine reductase (UAPGR), EC 1.3.1.98
   H+ + NADPH + UDP-N-acetyl-3-O-(1-carboxyvinyl)-D-glucosamine => NADP+ + UDP-N-acetylmuramate  (cytosol)
   Genes: JX_bin_16_GM000870
   Rhea 12248, 12249; KEGG R03192; MetaNetX MNXR141027

28. UDP-N-acetylmuramoyl-L-alanine synthetase (UAMAS), EC 6.3.2.8
   L-Alanine + ATP + UDP-N-acetylmuramate => ADP + H+ + Phosphate + UDP-N-acetylmuramoyl-L-alanine  (cytosol)
   Genes: JX_bin_16_GM000957
   Rhea 23372, 23373; KEGG R03193; MetaNetX MNXR141024

29. UDP-N-acetylmuramoyl-L-alanyl-D-glutamate synthetase (UAMAGS), EC 6.3.2.9
   ATP + D-Glutamate + UDP-N-acetylmuramoyl-L-alanine => ADP + H+ + Phosphate + UDP-N-acetylmuramoyl-L-alanyl-D-glutamate  (cytosol)
   Genes: JX_bin_16_GM000960
   Rhea 16429, 16430; KEGG R02783; MetaNetX MNXR105038

30. UDP-N-acetylmuramoyl-L-alanyl-D-glutamyl-meso-2,6-diaminopimelate synthetase (UAAGDS), EC 6.3.2.13
   Meso-2,6-Diaminoheptanedioate + ATP + UDP-N-acetylmuramoyl-L-alanyl-D-glutamate => ADP + H+ + Phosphate + UDP-N-acetylmuramoyl-L-alanyl-D-gamma-glutamyl-meso-2,6-diaminopimelate  (cytosol)
   Genes: JX_bin_16_GM000154
   MetaNetX MNXR105013

31. Undecaprenyl-diphosphatase (UDCPDP)
   H2O + Undecaprenyl diphosphate => H+ + Phosphate + Undecaprenyl phosphate  (cytosol)
   Genes: JX_bin_16_GM000763
   Rhea 17069, 17070; MetaNetX MNXR105042

32. Undecaprenyl-diphosphatase (periplasm) (UDCPDPex)
   H2O + Undecaprenyl diphosphate => H+ + Phosphate + Undecaprenyl phosphate  (extracellular space)
   Genes: JX_bin_16_GM000763
   Rhea 17069, 17070; MetaNetX MNXR105042

Boundary reactions, extracellular space, leaves the system: Undecaprenyl phosphate.

Genes: JX_bin_16_GM000013, JX_bin_16_GM000758, JX_bin_16_GM001424, JX_bin_16_GM000961, JX_bin_16_GM001423, JX_bin_16_GM001426, JX_bin_16_GM000154, JX_bin_16_GM000956, JX_bin_16_GM001498, JX_bin_16_GM000958, JX_bin_16_GM000960, JX_bin_16_GM000957, JX_bin_16_GM000870, JX_bin_16_GM000763